Glycerophospholipid metabolism in Staphylococcus aureus M1224
Subsystem of AGORA2 Staphylococcus aureus M1224, a genome-scale metabolic model of Staphylococcus aureus M1224, version 2.01. It holds 160 reactions and 22 genes.

1. 14-methyl-hexa-decanoyl-ACP[acyl-carrier-protein] transferase, EC 2.3.1.180
   14-methyl-hexa-decanoyl-ACP + CoA <=> acyl carrier protein + fa12coa,Anteiso-C17:0 CoA Anteisoheptadecanoyl-CoA  (cytosol)
   Genes: WWC_RS09810

2. 2-methylbutanoyl-CoA[acyl-carrier-protein] transferase, EC 2.3.1.180
   2-methylbutanoyl-CoA(4-) + acyl carrier protein <=> 2-methylbutanoyl-ACP,2-methylbutyryl-ACP + CoA  (cytosol)
   Genes: WWC_RS09810

3. 12-methyl-tetra-decanoyl-ACP[acyl-carrier-protein] transferase, EC 2.3.1.180
   12-methyl-tetra-decanoyl-ACP + CoA <=> acyl carrier protein + fa4coa,Anteiso-C15:0 CoA Anteisopentadecanoyl-CoA  (cytosol)
   Genes: WWC_RS09810

4. 2-methylpropionyl-CoA[acyl-carrier-protein] transferase, EC 2.3.1.180
   acyl carrier protein + isobutyryl-CoA(4-) <=> 2-methylpropionyl-ACP,isobutyryl-ACP + CoA  (cytosol)
   Genes: WWC_RS09810

5. 14-methyl-pentadecanoyl-ACP[acyl-carrier-protein] transferase, EC 2.3.1.180
   14-methyl-pentadecanoyl-ACP + CoA <=> acyl carrier protein + fa6coa,Iso-C16:0 CoA Isohexadecanoyl-CoA  (cytosol)
   Genes: WWC_RS09810

6. 15-methyl-hexa-decanoyl-ACP[acyl-carrier-protein] transferase, EC 2.3.1.180
   15-methyl-hexa-decanoyl-ACP + CoA <=> acyl carrier protein + fa11coa, Iso-C17:0 CoA Isoheptadecanoyl-CoA  (cytosol)
   Genes: WWC_RS09810

7. 13-methyl-tetra-decanoyl-ACP[acyl-carrier-protein] transferase, EC 2.3.1.180
   13-methyl-tetra-decanoyl-ACP + CoA <=> acyl carrier protein + fa3coa,Iso-C15:0 CoA Isopentadecanoyl-CoA  (cytosol)
   Genes: WWC_RS09810

8. 12-methyl-tridecanoyl-ACP[acyl-carrier-protein] transferase, EC 2.3.1.180
   12-methyl-tridecanoyl-ACP + CoA <=> acyl carrier protein + fa1coa,Iso-C14:0 CoA Isotetradecanoyl-CoA  (cytosol)
   Genes: WWC_RS09810

9. 3-methylbutanoyl-CoA[acyl-carrier-protein] transferase, EC 2.3.1.180
   acyl carrier protein + Isovaleryl-CoA <=> 3-methylbutanoyl-ACP,isovaleryl-ACP + CoA  (cytosol)
   Genes: WWC_RS09810

10. hexadecanoyl-ACP[acyl-carrier-protein] transferase, EC 2.3.1.180
   CoA + Palmitoyl-ACP (n-C16:0ACP) <=> acyl carrier protein + Palmitoyl-CoA (n-C16:0CoA)  (cytosol)
   Genes: WWC_RS09810

11. stearyl-ACP[acyl-carrier-protein] transferase, EC 2.3.1.180
   CoA + Octadecanoyl-ACP (n-C18:0ACP) <=> acyl carrier protein + Stearoyl-CoA (n-C18:0CoA)  (cytosol)
   Genes: WWC_RS09810

12. tetradecanoyl-ACP[acyl-carrier-protein] transferase, EC 2.3.1.180
   CoA + Myristoyl-ACP (n-C14:0ACP) <=> acyl carrier protein + Tetradecanoyl-CoA (n-C14:0CoA)  (cytosol)
   Genes: WWC_RS09810

13. myristoyl-1-acylglycerol-3-phosphate O-acyltransferase, EC 2.3.1.51
   1-tetradecanoyl-sn-glycerol 3-phosphate + Tetradecanoyl-CoA (n-C14:0CoA) => CoA + 1,2-ditetradecanoyl-sn-glycerol 3-phosphate  (cytosol)
   Genes: WWC_RS12255

14. CDP-diacylglycerol synthetase (n-C14:0), EC 2.7.7.41
   CTP + H+ + 1,2-ditetradecanoyl-sn-glycerol 3-phosphate => CDP-1,2-ditetradecanoylglycerol + Diphosphate  (cytosol)
   Genes: WWC_RS10000

15. Phosphatidylglycerol synthase (n-C14:0), EC 2.7.8.5
   CDP-1,2-ditetradecanoylglycerol + Glycerol 3-phosphate => CMP + H+ + Phosphatidylglycerophosphate (ditetradecanoyl, n-C14:0)  (cytosol)
   Genes: WWC_RS10110

16. stearoyl-1-acylglycerol-3-phosphate O-acyltransferase, EC 2.3.1.51
   1-octadecanoyl-sn-glycerol 3-phosphate + Stearoyl-CoA (n-C18:0CoA) => CoA + 1,2-dioctadecanoyl-sn-glycerol 3-phosphate  (cytosol)
   Genes: WWC_RS12255

17. CDP-diacylglycerol synthetase (n-C18:0), EC 2.7.7.41
   CTP + H+ + 1,2-dioctadecanoyl-sn-glycerol 3-phosphate => CDP-1,2-dioctadecanoylglycerol + Diphosphate  (cytosol)
   Genes: WWC_RS10000

18. Phosphatidylglycerol synthase (n-C18:0), EC 2.7.8.5
   CDP-1,2-dioctadecanoylglycerol + Glycerol 3-phosphate => CMP + H+ + Phosphatidylglycerophosphate (dioctadecanoyl, n-C18:0)  (cytosol)
   Genes: WWC_RS10110

19. phosphatidylglycerol phosphate phosphatase (n-C18:0), EC 3.1.3.27
   H2O + Phosphatidylglycerophosphate (dioctadecanoyl, n-C18:0) => Phosphatidylglycerol (dioctadecanoyl, n-C18:0) + phosphate  (cytosol)

20. stearoyl-cardiolipin synthase, EC 2.7.8.-
   2 Phosphatidylglycerol (dioctadecanoyl, n-C18:0) <=> cardiolipin (tetraoctadecanoyl, n-C18:0) + Glycerol  (cytosol)
   Genes: WWC_RS10290 or WWC_RS14190

21. myristoyl-cardiolipin synthase, EC 2.7.8.-
   2 Phosphatidylglycerol (ditetradecanoyl, n-C14:0) <=> cardiolipin (tetratetradecanoyl, n-C14:0) + Glycerol  (cytosol)
   Genes: WWC_RS10290 or WWC_RS14190

22. palmitoyl-cardiolipin synthase, EC 2.7.8.-
   2 Phosphatidylglycerol (dihexadecanoyl, n-C16:0) <=> cardiolipin (tetrahexadecanoyl, n-C16:0) + Glycerol  (cytosol)
   Genes: WWC_RS10290 or WWC_RS14190

23. anteisopentadecanoyl-cardiolipin synthase, EC 2.7.8.-
   2 Phosphatidylglycerol (12-methyl-tetradecanoyl, anteiso-C15) <=> cardiolipin (12-methyl-tetradecanoyl, anteiso-C15) + Glycerol  (cytosol)
   Genes: WWC_RS10290 or WWC_RS14190

24. anteisoheptadecanoyl-cardiolipin synthase, EC 2.7.8.-
   2 Phosphatidylglycerol (14-methyl-hexadecanoyl, anteiso-C17) <=> cardiolipin (14-methyl-hexadecanoyl, anteiso-C17) + Glycerol  (cytosol)
   Genes: WWC_RS10290 or WWC_RS14190

25. isotetradecanoyl-cardiolipin synthase, EC 2.7.8.-
   2 Phosphatidylglycerol (12-methyltridecanoyl, iso-C14) <=> cardiolipin (12-methyl-tridecanoyl, iso-C14) + Glycerol  (cytosol)
   Genes: WWC_RS10290 or WWC_RS14190

26. isopentadecanoyl-cardiolipin synthase, EC 2.7.8.-
   2 Phosphatidylglycerol (13-methyltetradecanoyl, iso-C15) <=> cardiolipin (13-methyl-tetradecanoyl, iso-C15) + Glycerol  (cytosol)
   Genes: WWC_RS14190 or WWC_RS10290

27. isohexadecanoyl-cardiolipin synthase, EC 2.7.8.-
   2 Phosphatidylglycerol (14-methylpentadecanoyl, iso-C16) <=> cardiolipin (14-methyl-pentadecanoyl, iso-C16) + Glycerol  (cytosol)
   Genes: WWC_RS14190 or WWC_RS10290

28. isoheptadecanoyl-cardiolipin synthase, EC 2.7.8.-
   2 Phosphatidylglycerol (15-methyl-hexadecanoyl, iso-C17) <=> cardiolipin (15-methyl-hexadecanoyl, iso-C17) + Glycerol  (cytosol)
   Genes: WWC_RS14190 or WWC_RS10290

29. Glycerol Kinase, EC 2.7.1.30
   ATP + Glycerol => ADP + Glycerol 3-phosphate + H+  (cytosol)
   Genes: WWC_RS10190

30. glycerol-3-phosphate acyltransferase (C12:0), EC 2.3.1.15
   Dodecanoyl-ACP (n-C12:0ACP) + Glycerol 3-phosphate => 1-acyl-sn-glycerol 3-phosphate(2-) + acyl carrier protein  (cytosol)
   Genes: WWC_RS10460 and WWC_RS09805

31. 1-tetradecanoyl-sn-glycerol 3-phosphate O-acyltransferase (n-C12:0), EC 2.3.1.51
   1-acyl-sn-glycerol 3-phosphate(2-) + Dodecanoyl-ACP (n-C12:0ACP) => acyl carrier protein + 1,2-didodecanoyl-sn-glycerol 3-phosphate  (cytosol)
   Genes: WWC_RS12255

32. CDP-diacylglycerol synthetase (n-C12:0), EC 2.7.7.41
   CTP + H+ + 1,2-didodecanoyl-sn-glycerol 3-phosphate => CDP-1,2-didodecanoylglycerol + Diphosphate  (cytosol)
   Genes: WWC_RS10000

33. Phosphatidylglycerol synthase (n-C12:0), EC 2.7.8.5
   CDP-1,2-didodecanoylglycerol + Glycerol 3-phosphate => CMP + H+ + Phosphatidylglycerophosphate (didodecanoyl, n-C12:0)  (cytosol)
   Genes: WWC_RS10110

34. Lysophospholipase L1 (2-acylglycerophosphotidate, n-C12:0), EC 3.1.1.5
   1-acyl-sn-glycerol 3-phosphate(2-) + H2O => laurate + Glycerol 3-phosphate + H+  (cytosol)
   Genes: WWC_RS12435 or WWC_RS10200

35. glycerol-3-phosphate acyltransferase (C14:0), EC 2.3.1.15
   Glycerol 3-phosphate + Myristoyl-ACP (n-C14:0ACP) => 1-tetradecanoyl-sn-glycerol 3-phosphate + acyl carrier protein  (cytosol)
   Genes: WWC_RS10460 and WWC_RS09805

36. 1-tetradecanoyl-sn-glycerol 3-phosphate O-acyltransferase (n-C14:0), EC 2.3.1.51
   1-tetradecanoyl-sn-glycerol 3-phosphate + Myristoyl-ACP (n-C14:0ACP) => acyl carrier protein + 1,2-ditetradecanoyl-sn-glycerol 3-phosphate  (cytosol)
   Genes: WWC_RS12255

37. Lysophospholipase L1 (2-acylglycerophosphotidate, n-C14:0), EC 3.1.1.5
   1-tetradecanoyl-sn-glycerol 3-phosphate + H2O => Glycerol 3-phosphate + H+ + tetradecanoate (n-C14:0)  (cytosol)
   Genes: WWC_RS12435 or WWC_RS10200

38. glycerol-3-phosphate acyltransferase (C14:1), EC 2.3.1.15
   Glycerol 3-phosphate + cis-tetradec-7-enoyl-[acyl-carrier protein] (n-C14:1) => 1-tetradec-7-enoyl-sn-glycerol 3-phosphate + acyl carrier protein  (cytosol)
   Genes: WWC_RS10460 and WWC_RS09805

39. 1-tetradec-7-enoyl-sn-glycerol 3-phosphate O-acyltransferase (n-C14:1), EC 2.3.1.51
   1-tetradec-7-enoyl-sn-glycerol 3-phosphate + cis-tetradec-7-enoyl-[acyl-carrier protein] (n-C14:1) => acyl carrier protein + 1,2-ditetradec-7-enoyl-sn-glycerol 3-phosphate  (cytosol)
   Genes: WWC_RS12255

40. CDP-diacylglycerol synthetase (n-C14:1), EC 2.7.7.41
   CTP + H+ + 1,2-ditetradec-7-enoyl-sn-glycerol 3-phosphate => CDP-1,2-ditetradec-7-enoylglycerol + Diphosphate  (cytosol)
   Genes: WWC_RS10000

41. Phosphatidylglycerol synthase (n-C14:1), EC 2.7.8.5
   CDP-1,2-ditetradec-7-enoylglycerol + Glycerol 3-phosphate => CMP + H+ + Phosphatidylglycerophosphate (ditetradec-7-enoyl, n-C14:1)  (cytosol)
   Genes: WWC_RS10110

42. Lysophospholipase L1 (2-acylglycerophosphotidate, n-C14:1), EC 3.1.1.5
   1-tetradec-7-enoyl-sn-glycerol 3-phosphate + H2O => Glycerol 3-phosphate + H+ + tetradecenoate (n-C14:1)  (cytosol)
   Genes: WWC_RS12435 or WWC_RS10200

43. glycerol-3-phosphate acyltransferase (C16:0), EC 2.3.1.15
   Glycerol 3-phosphate + Palmitoyl-ACP (n-C16:0ACP) => 1-hexadecanoyl-sn-glycerol 3-phosphate + acyl carrier protein  (cytosol)
   Genes: WWC_RS10460 and WWC_RS09805

44. palmitoyl-1-acylglycerol-3-phosphate O-acyltransferase, EC 2.3.1.51
   1-hexadecanoyl-sn-glycerol 3-phosphate + Palmitoyl-CoA (n-C16:0CoA) => CoA + 1,2-dihexadecanoyl-sn-glycerol 3-phosphate  (cytosol)
   Genes: WWC_RS12255

45. CDP-diacylglycerol synthetase (n-C16:0), EC 2.7.7.41
   CTP + H+ + 1,2-dihexadecanoyl-sn-glycerol 3-phosphate => CDP-1,2-dihexadecanoylglycerol + Diphosphate  (cytosol)
   Genes: WWC_RS10000

46. Phosphatidylglycerol synthase (n-C16:0), EC 2.7.8.5
   CDP-1,2-dihexadecanoylglycerol + Glycerol 3-phosphate => CMP + H+ + Phosphatidylglycerophosphate (dihexadecanoyl, n-C16:0)  (cytosol)
   Genes: WWC_RS10110

47. 1-hexadecanoyl-sn-glycerol 3-phosphate O-acyltransferase (n-C16:0), EC 2.3.1.51
   1-hexadecanoyl-sn-glycerol 3-phosphate + Palmitoyl-ACP (n-C16:0ACP) => acyl carrier protein + 1,2-dihexadecanoyl-sn-glycerol 3-phosphate  (cytosol)
   Genes: WWC_RS12255

48. Lysophospholipase L1 (2-acylglycerophosphotidate, n-C16:0), EC 3.1.1.5
   1-hexadecanoyl-sn-glycerol 3-phosphate + H2O => Glycerol 3-phosphate + H+ + Hexadecanoate (n-C16:0)  (cytosol)
   Genes: WWC_RS12435 or WWC_RS10200

49. glycerol-3-phosphate acyltransferase (C16:1), EC 2.3.1.15
   Glycerol 3-phosphate + cis-hexadec-9-enoyl-[acyl-carrier protein] (n-C16:1) => 1-hexadec-9-enoyl-sn-glycerol 3-phosphate + acyl carrier protein  (cytosol)
   Genes: WWC_RS09805 and WWC_RS10460

50. 1-hexadec-7-enoyl-sn-glycerol 3-phosphate O-acyltransferase (n-C16:1), EC 2.3.1.51
   1-hexadec-9-enoyl-sn-glycerol 3-phosphate + cis-hexadec-9-enoyl-[acyl-carrier protein] (n-C16:1) => acyl carrier protein + 1,2-dihexadec-9-enoyl-sn-glycerol 3-phosphate  (cytosol)
   Genes: WWC_RS12255

51. CDP-diacylglycerol synthetase (n-C16:1), EC 2.7.7.41
   CTP + H+ + 1,2-dihexadec-9-enoyl-sn-glycerol 3-phosphate => CDP-1,2-dihexadec-9-enoylglycerol + Diphosphate  (cytosol)
   Genes: WWC_RS10000

52. Phosphatidylglycerol synthase (n-C16:1), EC 2.7.8.5
   CDP-1,2-dihexadec-9-enoylglycerol + Glycerol 3-phosphate => CMP + H+ + Phosphatidylglycerophosphate (dihexadec-9-enoyl, n-C16:1)  (cytosol)
   Genes: WWC_RS10110

53. Lysophospholipase L1 (2-acylglycerophosphotidate, n-C16:1), EC 3.1.1.5
   1-hexadec-9-enoyl-sn-glycerol 3-phosphate + H2O => Glycerol 3-phosphate + H+ + Hexadecenoate (n-C16:1)  (cytosol)
   Genes: WWC_RS10200 or WWC_RS12435

54. glycerol-3-phosphate acyltransferase (C18:0), EC 2.3.1.15
   Glycerol 3-phosphate + Octadecanoyl-ACP (n-C18:0ACP) => 1-octadecanoyl-sn-glycerol 3-phosphate + acyl carrier protein  (cytosol)
   Genes: WWC_RS10460 and WWC_RS09805

55. 1-octadecanoyl-sn-glycerol 3-phosphate O-acyltransferase (n-C18:0), EC 2.3.1.51
   1-octadecanoyl-sn-glycerol 3-phosphate + Octadecanoyl-ACP (n-C18:0ACP) => acyl carrier protein + 1,2-dioctadecanoyl-sn-glycerol 3-phosphate  (cytosol)
   Genes: WWC_RS12255

56. Phosphatidate phosphatase (n-C18:0), EC 3.1.3.4
   H2O + 1,2-dioctadecanoyl-sn-glycerol 3-phosphate => 1,2-Diacyl-sn-glycerol (dioctadecanoyl, n-C18:0) + phosphate  (cytosol)

57. diacylglycerol kinase (n-C18:0), EC 2.7.1.107
   1,2-Diacyl-sn-glycerol (dioctadecanoyl, n-C18:0) + ATP => ADP + H+ + 1,2-dioctadecanoyl-sn-glycerol 3-phosphate  (cytosol)
   Genes: WWC_RS11495

58. Lysophospholipase L1 (2-acylglycerophosphotidate, n-C18:0), EC 3.1.1.5
   1-octadecanoyl-sn-glycerol 3-phosphate + H2O => Glycerol 3-phosphate + H+ + octadecanoate (n-C18:0)  (cytosol)
   Genes: WWC_RS12435 or WWC_RS10200

59. glycerol-3-phosphate acyltransferase (C18:1), EC 2.3.1.15
   Glycerol 3-phosphate + cis-octadec-11-enoyl-[acyl-carrier protein] (n-C18:1) => 1-octadec-11-enoyl-sn-glycerol 3-phosphate + acyl carrier protein  (cytosol)
   Genes: WWC_RS10460 and WWC_RS09805

60. 1-octadec-7-enoyl-sn-glycerol 3-phosphate O-acyltransferase (n-C18:1), EC 2.3.1.51
   1-octadec-11-enoyl-sn-glycerol 3-phosphate + cis-octadec-11-enoyl-[acyl-carrier protein] (n-C18:1) => acyl carrier protein + 1,2-dioctadec-11-enoyl-sn-glycerol 3-phosphate  (cytosol)
   Genes: WWC_RS12255

61. CDP-diacylglycerol synthetase (n-C18:1), EC 2.7.7.41
   CTP + H+ + 1,2-dioctadec-11-enoyl-sn-glycerol 3-phosphate => CDP-1,2-dioctadec-11-enoylglycerol + Diphosphate  (cytosol)
   Genes: WWC_RS10000

62. Phosphatidylglycerol synthase (n-C18:1), EC 2.7.8.5
   CDP-1,2-dioctadec-11-enoylglycerol + Glycerol 3-phosphate => CMP + H+ + Phosphatidylglycerophosphate (dioctadec-11-enoyl, n-C18:1)  (cytosol)
   Genes: WWC_RS10110

63. Lysophospholipase L1 (2-acylglycerophosphotidate, n-C18:1), EC 3.1.1.5
   1-octadec-11-enoyl-sn-glycerol 3-phosphate + H2O => Glycerol 3-phosphate + H+ + octadecenoate (n-C18:1)  (cytosol)
   Genes: WWC_RS10200 or WWC_RS12435

64. anteisopentadecanoyl-glycerol-3-phosphate O-acyltransferase, EC 2.3.1.15
   fa4coa,Anteiso-C15:0 CoA Anteisopentadecanoyl-CoA + Glycerol 3-phosphate + H+ => 1-anteisopentadecanoyl-sn-glycerol 3-phosphate (12-methyl-tetradecanoyl, anteiso-C15) + CoA  (cytosol)
   Genes: WWC_RS10460 and WWC_RS09805

65. anteisopentadecanoyl-1-acylglycerol-3-phosphate O-acyltransferase, EC 2.3.1.51
   1-anteisopentadecanoyl-sn-glycerol 3-phosphate (12-methyl-tetradecanoyl, anteiso-C15) + fa4coa,Anteiso-C15:0 CoA Anteisopentadecanoyl-CoA => CoA + H+ + 1,2-dianteisopentadecanoyl-sn-glycerol 3-phosphate (12-methyl-tetradecanoyl, anteiso-C15)  (cytosol)
   Genes: WWC_RS12255

66. anteisopentadecanoyl-phosphatidate cytidylyltransferase, EC 2.7.7.41
   CTP + H+ + 1,2-dianteisopentadecanoyl-sn-glycerol 3-phosphate (12-methyl-tetradecanoyl, anteiso-C15) => CDP-1,2-dianteisopentadecanoylglycerol (12-methyl-tetradecanoyl, anteiso-C15) + Diphosphate  (cytosol)
   Genes: WWC_RS10000

67. anteisopentadecanoyl-CDPdiacylglycerolsn-glycerol-3-phosphate 3-phosphatidyltransferase, EC 2.7.8.5
   CDP-1,2-dianteisopentadecanoylglycerol (12-methyl-tetradecanoyl, anteiso-C15) + Glycerol 3-phosphate => CMP + H+ + Phosphatidylglycerophosphate (12-methyl-tetradecanoyl, anteiso-C15)  (cytosol)
   Genes: WWC_RS10110

68. anteisoheptadecanoyl-glycerol-3-phosphate O-acyltransferase, EC 2.3.1.15
   fa12coa,Anteiso-C17:0 CoA Anteisoheptadecanoyl-CoA + Glycerol 3-phosphate => 1-anteisoheptadecanoyl-sn-glycerol 3-phosphate (14-methyl-hexadecanoyl, anteiso-C17) + CoA  (cytosol)
   Genes: WWC_RS10460 and WWC_RS09805

69. anteisoheptadecanoyl-1-acylglycerol-3-phosphate O-acyltransferase, EC 2.3.1.51
   1-anteisoheptadecanoyl-sn-glycerol 3-phosphate (14-methyl-hexadecanoyl, anteiso-C17) + fa12coa,Anteiso-C17:0 CoA Anteisoheptadecanoyl-CoA => CoA + 1,2-dianteisoheptadecanoyl-sn-glycerol 3-phosphate (14-methyl-hexadecanoyl, anteiso-C17)  (cytosol)
   Genes: WWC_RS12255

70. anteisoheptadecanoyl-phosphatidate cytidylyltransferase, EC 2.7.7.41
   CTP + H+ + 1,2-dianteisoheptadecanoyl-sn-glycerol 3-phosphate (14-methyl-hexadecanoyl, anteiso-C17) => CDP-1,2-dianteisoheptadecanoylglycerol (14-methyl-hexadecanoyl, anteiso-C17) + Diphosphate  (cytosol)
   Genes: WWC_RS10000

71. anteisoheptadecanoyl-CDPdiacylglycerolsn-glycerol-3-phosphate 3-phosphatidyltransferase, EC 2.7.8.5
   CDP-1,2-dianteisoheptadecanoylglycerol (14-methyl-hexadecanoyl, anteiso-C17) + Glycerol 3-phosphate => CMP + H+ + Phosphatidylglycerophosphate (14-methyl-hexadecanoyl, anteiso-C17)  (cytosol)
   Genes: WWC_RS10110

72. anteisoheptadecanoyl-Phosphatidylglycerophosphate phosphohydrolase, EC 3.1.3.27
   H2O + Phosphatidylglycerophosphate (14-methyl-hexadecanoyl, anteiso-C17) => Phosphatidylglycerol (14-methyl-hexadecanoyl, anteiso-C17) + phosphate  (cytosol)

73. anteisoheptadecanoyl-CDPdiacylglycerol-serine O-phosphatidyltransferase, EC 2.7.8.8
   CDP-1,2-dianteisoheptadecanoylglycerol (14-methyl-hexadecanoyl, anteiso-C17) + L-serine => CMP + H+ + Phosphatidylserine (14-methyl-hexadecanoyl, anteiso-C17)  (cytosol)

74. anteisoheptadecanoyl-phosphatidylserine decarboxylase, EC 4.1.1.65
   H+ + Phosphatidylserine (14-methyl-hexadecanoyl, anteiso-C17) => CO2 + Phosphatidylethanolamine (14-methyl-hexadecanoyl, anteiso-C17)  (cytosol)

75. anteisoheptadecanoyl-phosphatidic acid phosphatase, EC 3.1.3.4
   H2O + 1,2-dianteisoheptadecanoyl-sn-glycerol 3-phosphate (14-methyl-hexadecanoyl, anteiso-C17) => 1,2-Dianteisoheptadecanoyl-sn-glycerol + phosphate  (cytosol)

76. anteisoheptadecanoyl-UDP-glucosyltransferase (monoglucosyl)
   1,2-Dianteisoheptadecanoyl-sn-glycerol + UDPglucose <=> H+ + Monoglucosyl-1,2 dianteisoheptadecanoylglycerol + UDP  (cytosol)
   Genes: WWC_RS08650

77. anteisoheptadecanoyl-UDP-glucosyltransferase (diglucosyl)
   Monoglucosyl-1,2 dianteisoheptadecanoylglycerol + UDPglucose <=> Diglucosyl-1,2 dianteisoheptadecanoylglycerol + H+ + UDP  (cytosol)
   Genes: WWC_RS08650

78. anteisoheptadecanoyl-Diacylglycerol kinase, EC 2.7.1.107
   1,2-Dianteisoheptadecanoyl-sn-glycerol + ATP => ADP + H+ + 1,2-dianteisoheptadecanoyl-sn-glycerol 3-phosphate (14-methyl-hexadecanoyl, anteiso-C17)  (cytosol)
   Genes: WWC_RS11495

79. isotetradecanoyl-glycerol-3-phosphate O-acyltransferase, EC 2.3.1.15
   Glycerol 3-phosphate + H+ + fa1coa,Iso-C14:0 CoA Isotetradecanoyl-CoA => 1-isotetradecanoyl-sn-glycerol 3-phosphate (12-methyl-tridecanoyl, iso-C14) + CoA  (cytosol)
   Genes: WWC_RS09805 and WWC_RS10460

80. isotetradecanoyl-1-acylglycerol-3-phosphate O-acyltransferase, EC 2.3.1.51
   1-isotetradecanoyl-sn-glycerol 3-phosphate (12-methyl-tridecanoyl, iso-C14) + fa1coa,Iso-C14:0 CoA Isotetradecanoyl-CoA => CoA + H+ + 1,2-diisotetradecanoyl-sn-glycerol 3-phosphate (12-methyl-tridecanoyl, iso-C14)  (cytosol)
   Genes: WWC_RS12255

81. isotetradecanoyl-phosphatidate cytidylyltransferase, EC 2.7.7.41
   CTP + H+ + 1,2-diisotetradecanoyl-sn-glycerol 3-phosphate (12-methyl-tridecanoyl, iso-C14) => CDP-1,2-diisotetradecanoylglycerol (12-methyl-tridecanoyl, iso-C14) + Diphosphate  (cytosol)
   Genes: WWC_RS10000

82. isotetradecanoyl-CDPdiacylglycerolsn-glycerol-3-phosphate 3-phosphatidyltransferase, EC 2.7.8.5
   CDP-1,2-diisotetradecanoylglycerol (12-methyl-tridecanoyl, iso-C14) + Glycerol 3-phosphate => CMP + H+ + Phosphatidylglycerophosphate (12-methyltridecanoyl, iso-C14)  (cytosol)
   Genes: WWC_RS10110

83. isopentadecanoyl-glycerol-3-phosphate O-acyltransferase, EC 2.3.1.15
   Glycerol 3-phosphate + H+ + fa3coa,Iso-C15:0 CoA Isopentadecanoyl-CoA => 1-isopentadecanoyl-sn-glycerol 3-phosphate (13-methyl-tetradecanoyl, iso-C15) + CoA  (cytosol)
   Genes: WWC_RS09805 and WWC_RS10460

84. isopentadecanoyl-1-acylglycerol-3-phosphate O-acyltransferase, EC 2.3.1.51
   1-isopentadecanoyl-sn-glycerol 3-phosphate (13-methyl-tetradecanoyl, iso-C15) + fa3coa,Iso-C15:0 CoA Isopentadecanoyl-CoA => CoA + H+ + 1,2-diisopentadecanoyl-sn-glycerol 3-phosphate (13-methyl-tetradecanoyl, iso-C15)  (cytosol)
   Genes: WWC_RS12255

85. isopentadecanoyl-phosphatidate cytidylyltransferase, EC 2.7.7.41
   CTP + H+ + 1,2-diisopentadecanoyl-sn-glycerol 3-phosphate (13-methyl-tetradecanoyl, iso-C15) => CDP-1,2-diisopentadecanoylglycerol (13-methyl-tetradecanoyl, iso-C15) + Diphosphate  (cytosol)
   Genes: WWC_RS10000

86. isopentadecanoyl-CDPdiacylglycerolsn-glycerol-3-phosphate 3-phosphatidyltransferase, EC 2.7.8.5
   CDP-1,2-diisopentadecanoylglycerol (13-methyl-tetradecanoyl, iso-C15) + Glycerol 3-phosphate => CMP + H+ + Phosphatidylglycerophosphate (13-methyltetradecanoyl, iso-C15)  (cytosol)
   Genes: WWC_RS10110

87. isohexadecanoyl-glycerol-3-phosphate O-acyltransferase, EC 2.3.1.15
   Glycerol 3-phosphate + H+ + fa6coa,Iso-C16:0 CoA Isohexadecanoyl-CoA => 1-isohexadecanoyl-sn-glycerol 3-phosphate (14-methyl-pentadecanoyl, iso-C16) + CoA  (cytosol)
   Genes: WWC_RS10460 and WWC_RS09805

88. isohexadecanoyl-1-acylglycerol-3-phosphate O-acyltransferase, EC 2.3.1.51
   1-isohexadecanoyl-sn-glycerol 3-phosphate (14-methyl-pentadecanoyl, iso-C16) + fa6coa,Iso-C16:0 CoA Isohexadecanoyl-CoA => CoA + H+ + 1,2-diisohexadecanoyl-sn-glycerol 3-phosphate (14-methyl-pentadecanoyl, iso-C16)  (cytosol)
   Genes: WWC_RS12255

89. isohexadecanoyl-phosphatidate cytidylyltransferase, EC 2.7.7.41
   CTP + H+ + 1,2-diisohexadecanoyl-sn-glycerol 3-phosphate (14-methyl-pentadecanoyl, iso-C16) => CDP-1,2-diisohexadecanoylglycerol (14-methyl-pentadecanoyl, iso-C16) + Diphosphate  (cytosol)
   Genes: WWC_RS10000

90. isohexadecanoyl-CDPdiacylglycerolsn-glycerol-3-phosphate 3-phosphatidyltransferase, EC 2.7.8.5
   CDP-1,2-diisohexadecanoylglycerol (14-methyl-pentadecanoyl, iso-C16) + Glycerol 3-phosphate => CMP + H+ + Phosphatidylglycerophosphate (14-methylpentadecanoyl, iso-C16)  (cytosol)
   Genes: WWC_RS10110

91. isoheptadecanoyl-glycerol-3-phosphate O-acyltransferase, EC 2.3.1.15
   Glycerol 3-phosphate + fa11coa, Iso-C17:0 CoA Isoheptadecanoyl-CoA => 1-isoheptadecanoyl-sn-glycerol 3-phosphate (15-methyl-hexadecanoyl, iso-C17) + CoA  (cytosol)
   Genes: WWC_RS10460 and WWC_RS09805

92. isoheptadecanoyl-1-acylglycerol-3-phosphate O-acyltransferase, EC 2.3.1.51
   1-isoheptadecanoyl-sn-glycerol 3-phosphate (15-methyl-hexadecanoyl, iso-C17) + fa11coa, Iso-C17:0 CoA Isoheptadecanoyl-CoA => CoA + 1,2-diisoheptadecanoyl-sn-glycerol 3-phosphate (15-methyl-hexadecanoyl, iso-C17)  (cytosol)
   Genes: WWC_RS12255

93. isoheptadecanoyl-phosphatidate cytidylyltransferase, EC 2.7.7.41
   CTP + H+ + 1,2-diisoheptadecanoyl-sn-glycerol 3-phosphate (15-methyl-hexadecanoyl, iso-C17) => CDP-1,2-diisoheptadecanoylglycerol (15-methyl-hexadecanoyl, iso-C17) + Diphosphate  (cytosol)
   Genes: WWC_RS10000

94. isoheptadecanoyl-CDPdiacylglycerolsn-glycerol-3-phosphate 3-phosphatidyltransferase, EC 2.7.8.5
   CDP-1,2-diisoheptadecanoylglycerol (15-methyl-hexadecanoyl, iso-C17) + Glycerol 3-phosphate => CMP + H+ + Phosphatidylglycerophosphate (15-methyl-hexadecanoyl, iso-C17)  (cytosol)
   Genes: WWC_RS10110

95. isoheptadecanoyl-Phosphatidylglycerophosphate phosphohydrolase, EC 3.1.3.27
   H2O + Phosphatidylglycerophosphate (15-methyl-hexadecanoyl, iso-C17) => Phosphatidylglycerol (15-methyl-hexadecanoyl, iso-C17) + phosphate  (cytosol)

96. isoheptadecanoyl-CDPdiacylglycerol-serine O-phosphatidyltransferase, EC 2.7.8.8
   CDP-1,2-diisoheptadecanoylglycerol (15-methyl-hexadecanoyl, iso-C17) + L-serine => CMP + H+ + Phosphatidylserine (15-methyl-hexadecanoyl, iso-C17)  (cytosol)

97. isoheptadecanoyl-phosphatidylserine decarboxylase, EC 4.1.1.65
   H+ + Phosphatidylserine (15-methyl-hexadecanoyl, iso-C17) => CO2 + Phosphatidylethanolamine (15-methyl-hexadecanoyl, iso-C17)  (cytosol)

98. isoheptadecanoyl-phosphatidic acid phosphatase, EC 3.1.3.4
   H2O + 1,2-diisoheptadecanoyl-sn-glycerol 3-phosphate (15-methyl-hexadecanoyl, iso-C17) => 1,2-Diisoheptadecanoyl-sn-glycerol + phosphate  (cytosol)

99. isoheptadecanoyl-Diacylglycerol kinase, EC 2.7.1.107
   1,2-Diisoheptadecanoyl-sn-glycerol + ATP => ADP + H+ + 1,2-diisoheptadecanoyl-sn-glycerol 3-phosphate (15-methyl-hexadecanoyl, iso-C17)  (cytosol)
   Genes: WWC_RS11495

100. glycerol-3-phosphate cytidylyltransferase, EC 2.7.7.39
   CTP + Glycerol 3-phosphate + H+ => CDPglycerol + Diphosphate  (cytosol)
   Genes: WWC_RS07045

101. Glycerol-3-Phosphate Dehydrogenase (NAD), EC 1.1.1.94
   Glycerol 3-phosphate + NAD+ <=> Dihydroxyacetone phosphate + H+ + NADH  (cytosol)
   Genes: WWC_RS11040

102. Alkaline Phosphatase, EC 3.1.3.1
   Dihydroxyacetone phosphate + H2O => glycerone + phosphate  (cytosol)
   Genes: WWC_RS16960

103. glycerol-3-phosphate dehydrogenase (NADP), EC 1.1.1.94
   Glycerol 3-phosphate + NADP+ => Dihydroxyacetone phosphate + H+ + NADPH  (cytosol)
   Genes: WWC_RS11040

104. glycerol-3-phosphate dehydrogenase (ubiquinone-8), EC 1.1.99.5
   Glycerol 3-phosphate + Ubiquinone-8 => Dihydroxyacetone phosphate + Ubiquinol-8  (cytosol)
   Genes: WWC_RS10195

105. glycerol-3-phosphate dehydrogenase (menaquinone-8), EC 1.1.99.5
   Glycerol 3-phosphate + Menaquinone 8 => Dihydroxyacetone phosphate + Menaquinol 8  (cytosol)
   Genes: WWC_RS10195

106. glycerol-3-phosphate dehydrogenase (demethylmenaquinone-8), EC 1.1.99.5
   2-Demethylmenaquinone 8 + Glycerol 3-phosphate => 2-Demethylmenaquinol 8 + Dihydroxyacetone phosphate  (cytosol)
   Genes: WWC_RS10195

107. glycerol 3 phosphate dehydrogenase FAD irreversible
   FAD + Glycerol 3-phosphate => Dihydroxyacetone phosphate + FADH2  (cytosol)
   Genes: WWC_RS10195

108. Phosphatidylserine syntase (n-C18:0), EC 2.7.8.8
   CDP-1,2-dioctadecanoylglycerol + L-serine => CMP + H+ + phosphatidylserine (dioctadecanoyl, n-C18:0)  (cytosol)

109. Phosphatidylserine decarboxylase (n-C18:0), EC 4.1.1.65
   H+ + phosphatidylserine (dioctadecanoyl, n-C18:0) => CO2 + phosphatidylethanolamine (dioctadecanoyl, n-C18:0)  (cytosol)

110. anteisopentadecanoyl-UDP-glucosyltransferase (monoglucosyl)
   1,2-Dianteisopentadecanoyl-sn-glycerol + UDPglucose <=> H+ + Monoglucosyl-1,2 dianteisopentadecanoylglycerol + UDP  (cytosol)
   Genes: WWC_RS08650

111. anteisopentadecanoyl-UDP-glucosyltransferase (diglucosyl)
   Monoglucosyl-1,2 dianteisopentadecanoylglycerol + UDPglucose <=> Diglucosyl-1,2 dianteisopentadecanoylglycerol + H+ + UDP  (cytosol)
   Genes: WWC_RS08650

112. 6-carboxyhexanoate-CoA ligase, EC 6.2.1.14
   ATP + CoA + Pimelate => AMP + Pimeloyl-CoA + Diphosphate  (cytosol)

113. diacylglycerol kinase (n-C12:0), EC 2.7.1.107
   1,2-Diacyl-sn-glycerol (didodecanoyl, n-C12:0) + ATP => ADP + H+ + 1,2-didodecanoyl-sn-glycerol 3-phosphate  (cytosol)
   Genes: WWC_RS11495

114. diacylglycerol kinase (n-C14:0), EC 2.7.1.107
   1,2-Diacyl-sn-glycerol (ditetradecanoyl, n-C14:0) + ATP => ADP + H+ + 1,2-ditetradecanoyl-sn-glycerol 3-phosphate  (cytosol)
   Genes: WWC_RS11495

115. diacylglycerol kinase (n-C14:1), EC 2.7.1.107
   1,2-Diacyl-sn-glycerol (ditetradec-7-enoyl, n-C14:1) + ATP => ADP + H+ + 1,2-ditetradec-7-enoyl-sn-glycerol 3-phosphate  (cytosol)
   Genes: WWC_RS11495

116. diacylglycerol kinase (n-C16:0), EC 2.7.1.107
   1,2-Diacyl-sn-glycerol (dihexadecanoyl, n-C16:0) + ATP => ADP + H+ + 1,2-dihexadecanoyl-sn-glycerol 3-phosphate  (cytosol)
   Genes: WWC_RS11495

117. diacylglycerol kinase (n-C16:1), EC 2.7.1.107
   1,2-Diacyl-sn-glycerol (dihexadec-9-enoyl, n-C16:1) + ATP => ADP + H+ + 1,2-dihexadec-9-enoyl-sn-glycerol 3-phosphate  (cytosol)
   Genes: WWC_RS11495

118. diacylglycerol kinase (n-C18:1), EC 2.7.1.107
   1,2-Diacyl-sn-glycerol (dioctadec-11-enoyl, n-C18:1) + ATP => ADP + H+ + 1,2-dioctadec-11-enoyl-sn-glycerol 3-phosphate  (cytosol)
   Genes: WWC_RS11495

119. Glycerophosphodiester Phosphodiesterase (Glycerophosphocholine), EC 3.1.4.2, 3.1.4.46
   sn-Glycero-3-phosphocholine + H2O => Choline + Glycerol 3-phosphate + H+  (cytosol)
   Genes: (WWC_RS17560 or WWC_RS09150) or (WWC_RS08370 or WWC_RS12225 or WWC_RS04945)

120. anteisopentadecanoyl-Diacylglycerol kinase, EC 2.7.1.107
   1,2-Dianteisopentadecanoyl-sn-glycerol + ATP => ADP + H+ + 1,2-dianteisopentadecanoyl-sn-glycerol 3-phosphate (12-methyl-tetradecanoyl, anteiso-C15)  (cytosol)
   Genes: WWC_RS11495

121. isohexadecanoyl-Diacylglycerol kinase, EC 2.7.1.107
   1,2-Diisohexadecanoyl-sn-glycerol + ATP => ADP + H+ + 1,2-diisohexadecanoyl-sn-glycerol 3-phosphate (14-methyl-pentadecanoyl, iso-C16)  (cytosol)
   Genes: WWC_RS11495

122. isopentadecanoyl-Diacylglycerol kinase, EC 2.7.1.107
   1,2-Diisopentadecanoyl-sn-glycerol + ATP => ADP + H+ + 1,2-diisopentadecanoyl-sn-glycerol 3-phosphate (13-methyl-tetradecanoyl, iso-C15)  (cytosol)
   Genes: WWC_RS11495

123. isotetradecanoyl-Diacylglycerol kinase, EC 2.7.1.107
   1,2-Diisotetradecanoyl-sn-glycerol + ATP => ADP + H+ + 1,2-diisotetradecanoyl-sn-glycerol 3-phosphate (12-methyl-tridecanoyl, iso-C14)  (cytosol)
   Genes: WWC_RS11495

124. Lysophospholipase L1 (2-acylglycerophosphoethanolamine, n-C12:0), EC 3.1.1.5
   1-Acyl-sn-glycero-3-phosphoethanolamine (n-C12:0) + H2O => laurate + sn-Glycero-3-phosphoethanolamine + H+  (cytosol)
   Genes: WWC_RS10200 or WWC_RS12435

125. Glycerophosphodiester phosphodiesterase (Glycerophosphoethanolamine), EC 3.1.4.46
   sn-Glycero-3-phosphoethanolamine + H2O => Ethanolamine + Glycerol 3-phosphate + H+  (cytosol)
   Genes: (WWC_RS09150 or WWC_RS17560) or (WWC_RS08370 or WWC_RS12225 or WWC_RS04945)

126. Lysophospholipase L1 (2-acylglycerophosphoethanolamine, n-C14:0), EC 3.1.1.5
   1-Acyl-sn-glycero-3-phosphoethanolamine (n-C14:0) + H2O => sn-Glycero-3-phosphoethanolamine + H+ + tetradecanoate (n-C14:0)  (cytosol)
   Genes: WWC_RS12435 or WWC_RS10200

127. Lysophospholipase L1 (2-acylglycerophosphoethanolamine, n-C14:1), EC 3.1.1.5
   1-Acyl-sn-glycero-3-phosphoethanolamine (n-C14:1) + H2O => sn-Glycero-3-phosphoethanolamine + H+ + tetradecenoate (n-C14:1)  (cytosol)
   Genes: WWC_RS10200 or WWC_RS12435

128. Lysophospholipase L1 (2-acylglycerophosphoethanolamine, n-C16:0), EC 3.1.1.5
   1-Acyl-sn-glycero-3-phosphoethanolamine (n-C16:0) + H2O => sn-Glycero-3-phosphoethanolamine + H+ + Hexadecanoate (n-C16:0)  (cytosol)
   Genes: WWC_RS12435 or WWC_RS10200

129. Lysophospholipase L1 (2-acylglycerophosphoethanolamine, n-C16:1), EC 3.1.1.5
   1-Acyl-sn-glycero-3-phosphoethanolamine (n-C16:1) + H2O => sn-Glycero-3-phosphoethanolamine + H+ + Hexadecenoate (n-C16:1)  (cytosol)
   Genes: WWC_RS10200 or WWC_RS12435

130. Lysophospholipase L1 (2-acylglycerophosphoethanolamine, n-C18:0), EC 3.1.1.5
   1-Acyl-sn-glycero-3-phosphoethanolamine (n-C18:0) + H2O => sn-Glycero-3-phosphoethanolamine + H+ + octadecanoate (n-C18:0)  (cytosol)
   Genes: WWC_RS10200 or WWC_RS12435

131. Lysophospholipase L1 (2-acylglycerophosphoethanolamine, n-C18:1), EC 3.1.1.5
   1-Acyl-sn-glycero-3-phosphoethanolamine (n-C18:1) + H2O => sn-Glycero-3-phosphoethanolamine + H+ + octadecenoate (n-C18:1)  (cytosol)
   Genes: WWC_RS12435 or WWC_RS10200

132. Lysophospholipase L1 (2-acylglycerophosphoglycerol, n-C12:0), EC 3.1.1.5
   1-Acyl-sn-glycero-3-phosphoglycerol (n-C12:0) + H2O => laurate + Glycerophosphoglycerol + H+  (cytosol)
   Genes: WWC_RS12435 or WWC_RS10200

133. Glycerophosphodiester phosphodiesterase (Glycerophosphoglycerol), EC 3.1.4.46
   Glycerophosphoglycerol + H2O => Glycerol 3-phosphate + Glycerol + H+  (cytosol)
   Genes: (WWC_RS17560 or WWC_RS09150) or (WWC_RS04945 or WWC_RS12225 or WWC_RS08370)

134. Lysophospholipase L1 (2-acylglycerophosphoglycerol, n-C14:0), EC 3.1.1.5
   1-Acyl-sn-glycero-3-phosphoglycerol (n-C14:0) + H2O => Glycerophosphoglycerol + H+ + tetradecanoate (n-C14:0)  (cytosol)
   Genes: WWC_RS10200 or WWC_RS12435

135. Lysophospholipase L1 (2-acylglycerophosphoglycerol, n-C14:1), EC 3.1.1.5
   1-Acyl-sn-glycero-3-phosphoglycerol (n-C14:1) + H2O => Glycerophosphoglycerol + H+ + tetradecenoate (n-C14:1)  (cytosol)
   Genes: WWC_RS12435 or WWC_RS10200

136. Lysophospholipase L1 (2-acylglycerophosphoglycerol, n-C16:0), EC 3.1.1.5
   1-Acyl-sn-glycero-3-phosphoglycerol (n-C16:0) + H2O => Glycerophosphoglycerol + H+ + Hexadecanoate (n-C16:0)  (cytosol)
   Genes: WWC_RS10200 or WWC_RS12435

137. Lysophospholipase L1 (2-acylglycerophosphoglycerol, n-C16:1), EC 3.1.1.5
   1-Acyl-sn-glycero-3-phosphoglycerol (n-C16:1) + H2O => Glycerophosphoglycerol + H+ + Hexadecenoate (n-C16:1)  (cytosol)
   Genes: WWC_RS10200 or WWC_RS12435

138. Lysophospholipase L1 (2-acylglycerophosphoglycerol, n-C18:0), EC 3.1.1.5
   1-Acyl-sn-glycero-3-phosphoglycerol (n-C18:0) + H2O => Glycerophosphoglycerol + H+ + octadecanoate (n-C18:0)  (cytosol)
   Genes: WWC_RS10200 or WWC_RS12435

139. Lysophospholipase L1 (2-acylglycerophosphoglycerol, n-C18:1), EC 3.1.1.5
   1-Acyl-sn-glycero-3-phosphoglycerol (n-C18:1) + H2O => Glycerophosphoglycerol + H+ + octadecenoate (n-C18:1)  (cytosol)
   Genes: WWC_RS10200 or WWC_RS12435

140. Lysophospholipase L2 (2-acylglycerophosphotidate, n-C12:0), EC 3.1.1.5
   2-dodecanoyl-sn-glycerol 3-phosphate + H2O => laurate + Glycerol 3-phosphate + 2 H+  (cytosol)
   Genes: WWC_RS10200 or WWC_RS12435

141. Lysophospholipase L2 (2-acylglycerophosphotidate, n-C14:0), EC 3.1.1.5
   2-tetradecanoyl-sn-glycerol 3-phosphate + H2O => Glycerol 3-phosphate + 2 H+ + tetradecanoate (n-C14:0)  (cytosol)
   Genes: WWC_RS10200 or WWC_RS12435

142. Lysophospholipase L2 (2-acylglycerophosphotidate, n-C14:1), EC 3.1.1.5
   2-tetradec-7-enoyl-sn-glycerol 3-phosphate + H2O => Glycerol 3-phosphate + 2 H+ + tetradecenoate (n-C14:1)  (cytosol)
   Genes: WWC_RS10200 or WWC_RS12435

143. Lysophospholipase L2 (2-acylglycerophosphotidate, n-C16:0), EC 3.1.1.5
   2-hexadecanoyl-sn-glycerol 3-phosphate + H2O => Glycerol 3-phosphate + 2 H+ + Hexadecanoate (n-C16:0)  (cytosol)
   Genes: WWC_RS10200 or WWC_RS12435

144. Lysophospholipase L2 (2-acylglycerophosphotidate, n-C16:1), EC 3.1.1.5
   2-hexadec-9-enoyl-sn-glycerol 3-phosphate + H2O => Glycerol 3-phosphate + 2 H+ + Hexadecenoate (n-C16:1)  (cytosol)
   Genes: WWC_RS12435 or WWC_RS10200

145. Lysophospholipase L2 (2-acylglycerophosphotidate, n-C18:0), EC 3.1.1.5
   2-octadecanoyl-sn-glycerol 3-phosphate + H2O => Glycerol 3-phosphate + 2 H+ + octadecanoate (n-C18:0)  (cytosol)
   Genes: WWC_RS12435 or WWC_RS10200

146. Lysophospholipase L2 (2-acylglycerophosphotidate, n-C18:1), EC 3.1.1.5
   2-octadec-11-enoyl-sn-glycerol 3-phosphate + H2O => Glycerol 3-phosphate + 2 H+ + octadecenoate (n-C18:1)  (cytosol)
   Genes: WWC_RS10200 or WWC_RS12435

147. Lysophospholipase L2 (2-acylglycerophosphoethanolamine, n-C12:0), EC 3.1.1.5
   2-Acyl-sn-glycero-3-phosphoethanolamine (n-C12:0) + H2O => laurate + sn-Glycero-3-phosphoethanolamine + H+  (cytosol)
   Genes: WWC_RS10200 or WWC_RS12435

148. Lysophospholipase L2 (2-acylglycerophosphoethanolamine, n-C14:0), EC 3.1.1.5
   2-Acyl-sn-glycero-3-phosphoethanolamine (n-C14:0) + H2O => sn-Glycero-3-phosphoethanolamine + H+ + tetradecanoate (n-C14:0)  (cytosol)
   Genes: WWC_RS12435 or WWC_RS10200

149. Lysophospholipase L2 (2-acylglycerophosphoethanolamine, n-C14:1), EC 3.1.1.5
   2-Acyl-sn-glycero-3-phosphoethanolamine (n-C14:1) + H2O => sn-Glycero-3-phosphoethanolamine + H+ + tetradecenoate (n-C14:1)  (cytosol)
   Genes: WWC_RS10200 or WWC_RS12435

150. Lysophospholipase L2 (2-acylglycerophosphoethanolamine, n-C16:0), EC 3.1.1.5
   2-Acyl-sn-glycero-3-phosphoethanolamine (n-C16:0) + H2O => sn-Glycero-3-phosphoethanolamine + H+ + Hexadecanoate (n-C16:0)  (cytosol)
   Genes: WWC_RS12435 or WWC_RS10200

151. Lysophospholipase L2 (2-acylglycerophosphoethanolamine, n-C16:1), EC 3.1.1.5
   2-Acyl-sn-glycero-3-phosphoethanolamine (n-C16:1) + H2O => sn-Glycero-3-phosphoethanolamine + H+ + Hexadecenoate (n-C16:1)  (cytosol)
   Genes: WWC_RS10200 or WWC_RS12435

152. Lysophospholipase L2 (2-acylglycerophosphoethanolamine, n-C18:0), EC 3.1.1.5
   2-Acyl-sn-glycero-3-phosphoethanolamine (n-C18:0) + H2O => sn-Glycero-3-phosphoethanolamine + H+ + octadecanoate (n-C18:0)  (cytosol)
   Genes: WWC_RS10200 or WWC_RS12435

153. Lysophospholipase L2 (2-acylglycerophosphoethanolamine, n-C18:1), EC 3.1.1.5
   2-Acyl-sn-glycero-3-phosphoethanolamine (n-C18:1) + H2O => sn-Glycero-3-phosphoethanolamine + H+ + octadecenoate (n-C18:1)  (cytosol)
   Genes: WWC_RS10200 or WWC_RS12435

154. Lysophospholipase L2 (2-acylglycerophosphoglycerol, n-C12:0), EC 3.1.1.5
   2-Acyl-sn-glycero-3-phosphoglycerol (n-C12:0) + H2O => laurate + Glycerophosphoglycerol + H+  (cytosol)
   Genes: WWC_RS10200 or WWC_RS12435

155. Lysophospholipase L2 (2-acylglycerophosphoglycerol, n-C14:0), EC 3.1.1.5
   2-Acyl-sn-glycero-3-phosphoglycerol (n-C14:0) + H2O => Glycerophosphoglycerol + H+ + tetradecanoate (n-C14:0)  (cytosol)
   Genes: WWC_RS10200 or WWC_RS12435

156. Lysophospholipase L2 (2-acylglycerophosphoglycerol, n-C14:1), EC 3.1.1.5
   2-Acyl-sn-glycero-3-phosphoglycerol (n-C14:1) + H2O => Glycerophosphoglycerol + H+ + tetradecenoate (n-C14:1)  (cytosol)
   Genes: WWC_RS12435 or WWC_RS10200

157. Lysophospholipase L2 (2-acylglycerophosphoglycerol, n-C16:0), EC 3.1.1.5
   2-Acyl-sn-glycero-3-phosphoglycerol (n-C16:0) + H2O => Glycerophosphoglycerol + H+ + Hexadecanoate (n-C16:0)  (cytosol)
   Genes: WWC_RS12435 or WWC_RS10200

158. Lysophospholipase L2 (2-acylglycerophosphoglycerol, n-C16:1), EC 3.1.1.5
   2-Acyl-sn-glycero-3-phosphoglycerol (n-C16:1) + H2O => Glycerophosphoglycerol + H+ + Hexadecenoate (n-C16:1)  (cytosol)
   Genes: WWC_RS12435 or WWC_RS10200

159. Lysophospholipase L2 (2-acylglycerophosphoglycerol, n-C18:0), EC 3.1.1.5
   2-Acyl-sn-glycero-3-phosphoglycerol (n-C18:0) + H2O => Glycerophosphoglycerol + H+ + octadecanoate (n-C18:0)  (cytosol)
   Genes: WWC_RS10200 or WWC_RS12435

160. Lysophospholipase L2 (2-acylglycerophosphoglycerol, n-C18:1), EC 3.1.1.5
   2-Acyl-sn-glycero-3-phosphoglycerol (n-C18:1) + H2O => Glycerophosphoglycerol + H+ + octadecenoate (n-C18:1)  (cytosol)
   Genes: WWC_RS12435 or WWC_RS10200